Pathway: O-Antigen nucleotide sugar biosynthesis - Cronobacter sakazakii Sp291
KEGG pathway csz00541
Organism: Cronobacter sakazakii Sp291 (Prokaryotes > Bacteria > Enterobacteria > Cronobacter)
Derived from the reference map by orthology, which does not show that the pathway is active here.
Class: Metabolism > Glycan biosynthesis and metabolism

## dTDP-L-Rha biosynthesis, Glc-1P => dTDP-L-Rha (module M00793, complete in this genome)
(1) D-Glucose 1-phosphate => dTDP-glucose. dTTP + D-Glucose 1-phosphate <=> Diphosphate + dTDP-glucose (R02328, EC 2.7.7.24). Catalysed by glucose-1-phosphate thymidylyltransferase: CSSP291_05615.
(2) dTDP-glucose => dTDP-4-oxo-6-deoxy-D-glucose. dTDP-glucose <=> dTDP-4-oxo-6-deoxy-D-glucose + H2O (R06513, EC 4.2.1.46). Catalysed by dTDP-glucose 4,6-dehydratase: CSSP291_05605.
(3) dTDP-4-oxo-6-deoxy-D-glucose <=> dTDP-4-dehydro-beta-L-rhamnose (R06514, EC 5.1.3.13). Catalysed by dTDP-4-dehydrorhamnose 3,5-epimerase: CSSP291_05620.
(4) dTDP-4-dehydro-beta-L-rhamnose => dTDP-L-rhamnose. dTDP-L-rhamnose + NADP+ <=> dTDP-4-dehydro-beta-L-rhamnose + NADPH + H+ (R02777, EC 1.1.1.133). Catalysed by dTDP-4-dehydrorhamnose reductase: CSSP291_05610.

## dTDP-D-Fuc4NAc biosynthesis, Glc-1P => dTDP-D-Fuc4NAc (module M01025, complete in this genome)
(1) D-Glucose 1-phosphate => dTDP-glucose. Reaction R02328 (CSSP291_05615), as in step 1 of module M00793.
(2) dTDP-glucose => dTDP-4-oxo-6-deoxy-D-glucose. Reaction R06513 (CSSP291_05605), as in step 2 of module M00793.
(3) dTDP-4-oxo-6-deoxy-D-glucose => dTDP-4-amino-4,6-dideoxy-D-galactose. dTDP-4-amino-4,6-dideoxy-D-galactose + 2-Oxoglutarate <=> dTDP-4-oxo-6-deoxy-D-glucose + L-Glutamate (R04438, EC 2.6.1.59). Catalysed by dTDP-4-amino-4,6-dideoxygalactose transaminase: CSSP291_17445.
(4) dTDP-4-amino-4,6-dideoxy-D-galactose => dTDP-4-acetamido-4,6-dideoxy-alpha-D-galactose. Acetyl-CoA + dTDP-4-amino-4,6-dideoxy-D-galactose <=> CoA + dTDP-4-acetamido-4,6-dideoxy-alpha-D-galactose (R10142, EC 2.3.1.210). Catalysed by dTDP-4-amino-4,6-dideoxy-D-galactose acyltransferase: CSSP291_17450.

## GDP-L-Fuc biosynthesis, GDP-Man => GDP-L-Fuc (module M01016, complete in this genome)
(1) GDP-mannose => GDP-4-dehydro-6-deoxy-D-mannose. GDP-mannose <=> GDP-4-dehydro-6-deoxy-D-mannose + H2O (R00888, EC 4.2.1.47). Catalysed by GDPmannose 4,6-dehydratase: CSSP291_05545.
(2) GDP-4-dehydro-6-deoxy-D-mannose => GDP-L-fucose. GDP-L-fucose + NADP+ <=> GDP-4-dehydro-6-deoxy-D-mannose + NADPH + H+ (R05692, EC 1.1.1.271). Catalysed by GDP-L-fucose synthase: CSSP291_05550.

## UDP-ManNAcA biosynthesis, UDP-GlcNAc => UDP-ManNAcA (module M01014, complete in this genome)
(1) UDP-N-acetyl-alpha-D-glucosamine <=> UDP-N-acetyl-D-mannosamine (R00420, EC 5.1.3.14). Catalysed by UDP-N-acetylglucosamine 2-epimerase (non-hydrolysing): CSSP291_17460.
(2) UDP-N-acetyl-D-mannosamine => UDP-N-acetyl-D-mannosaminouronate. UDP-N-acetyl-D-mannosamine + 2 NAD+ + H2O <=> UDP-N-acetyl-D-mannosaminouronate + 2 NADH + 2 H+ (R03317, EC 1.1.1.336). Catalysed by UDP-N-acetyl-D-mannosaminuronic acid dehydrogenase: wecC (CSSP291_17455).

## Further reactions
  UDP-glucose => UDP-glucuronate. UDP-glucose + H2O + 2 NAD+ <=> UDP-glucuronate + 2 NADH + 2 H+ (R00286, EC 1.1.1.22). Catalysed by UDPglucose 6-dehydrogenase: CSSP291_07410.
  D-Mannose 1-phosphate <=> GDP-mannose. GTP + D-Mannose 1-phosphate <=> Diphosphate + GDP-mannose (R00885, EC 2.7.7.13). Catalysed by mannose-1-phosphate guanylyltransferase: cpsB (CSSP291_05565).
  D-Glucose 1-phosphate <=> UDP-glucose. UTP + D-Glucose 1-phosphate <=> Diphosphate + UDP-glucose (R00289, EC 2.7.7.9). Catalysed by UTP--glucose-1-phosphate uridylyltransferase: CSSP291_05600, CSSP291_07405.
  N-Acetyl-alpha-D-glucosamine 1-phosphate => UDP-N-acetyl-alpha-D-glucosamine. UTP + N-Acetyl-alpha-D-glucosamine 1-phosphate <=> Diphosphate + UDP-N-acetyl-alpha-D-glucosamine (R00416, EC 2.7.7.23). Catalysed by bifunctional UDP-N-acetylglucosamine pyrophosphorylase / glucosamine-1-phosphate N-acetyltransferase: glmU (CSSP291_18555).

## Other genes on the map
  CSSP291_12255: UDP-galactose-4-epimerase [K01784; EC 5.1.3.2]
  CSSP291_07415: NAD-dependent epimerase/dehydratase [K08679; EC 5.1.3.6]
  CSSP291_08170: phosphomannose isomerase-like protein [K01809; EC 5.3.1.8]
  CSSP291_09395: mannose-6-phosphate isomerase [K01809; EC 5.3.1.8]
  CSSP291_05570: phosphomannomutase CpsG [K01840; EC 5.4.2.8]

## Modules complete in this genome
  CMP-KDO biosynthesis, ribulose-5P => CMP-KDO (M00063)
  ADP-LDmanHep biosynthesis, sedoheptulose-7P => ADP-LDmanHep (M00064)
  dTDP-L-Rha biosynthesis, Glc-1P => dTDP-L-Rha (M00793)
  GDP-L-Fuc biosynthesis, GDP-Man => GDP-L-Fuc (M01016)
  UDP-ManNAcA biosynthesis, UDP-GlcNAc => UDP-ManNAcA (M01014)
  dTDP-D-Fuc4NAc biosynthesis, Glc-1P => dTDP-D-Fuc4NAc (M01025)
